One subsystem of Recon4_BRCA (SysBioChalmers/EnzymeConstrained_humanModels), a genome-scale metabolic model of Homo sapiens: 21 reactions and 27 genes.

reaction | equation | compartment | EC | gene rule | PMID
HMR_4130 | ATP + galactose -> ADP + alpha-D-galactose-1-phosphate | cytosol | 2.7.1.6 | GALK1 or GALK2 | -
HMR_4131 | glucose-1-phosphate + UDP-galactose <-> alpha-D-galactose-1-phosphate + UDP-glucose | cytosol | 2.7.7.12 | GALT | -
HMR_8767 | alpha-D-galactose-1-phosphate + UTP -> PPi + UDP-galactose | cytosol | 2.7.7.12 | GALT | -
HMR_4128 | UDP-galactose <-> UDP-glucose | cytosol | 5.1.3.2 | GALE | -
HMR_4132 | galactose-1-phosphate + UDP-glucose -> glucose-1-phosphate + UDP-galactose | cytosol | 2.7.7.12 | GALT | -
HMR_3944 | glucose-1-phosphate + UTP -> PPi + UDP-glucose | cytosol | 2.7.7.9 | UGP2 | -
HMR_4303 | H2O + sucrose -> fructose + glucose | extracellular | 3.2.1.10, 3.2.1.20, 3.2.1.48 | SI or GAA or GANC or MGAM | -
HMR_4832 | 3-keto-beta-D-galactose + glucose <-> 3-ketolactose + H2O | extracellular | 3.2.1.23 | LCT or GLB1L or GLB1 | -
Lactose: (Acceptor) 3-Oxidoreductase | lactose + NAD+ <-> 3-ketolactose + H+ + NADH | extracellular | 1.1.99.13 | - | -
HMR_4414 | ATP + galactose -> ADP + galactose-1-phosphate | cytosol | 2.7.1.6 | GALK1 or GALK2 or FAM227B | -
HMR_4415 | H2O + lactose -> galactose + glucose | extracellular | 3.2.1.23, 3.2.1.108 | LCT or GLB1L or GLB1 | -
HMR_4416 | galactosylglycerol + H2O -> galactose + glycerol | extracellular | 3.2.1.22, 3.2.1.23 | GLA or GLB1 or RPL36A | -
HMR_7674 | glucose + UDP-galactose -> lactose + UDP | Golgi apparatus | 2.4.1.22 | B4GALT1 or B4GALT2 or LALBA | -
Ketohexokinase | ATP + D-tagatose -> ADP + D-tagatose-6-phosphate | cytosol | 2.7.1.3 | KHK | -
HMR_4774 | CDP + tagatose-1,6-bisphosphate <-> CTP + D-tagatose-6-phosphate | cytosol | 2.7.1.11 | PFKP or PFKL or PFKM | -
HMR_4775 | D-tagatose-6-phosphate + ITP <-> IDP + tagatose-1,6-bisphosphate | cytosol | 2.7.1.11 | PFKP or PFKL or PFKM | -
Fructose-Bisphosphate Aldolase | D-tagatose-6-phosphate <-> DHAP + glyceraldehyde | cytosol | 4.1.2.13 | ALDOC or ALDOB or ALDOA | -
D-Tagatose 1-Phosphate D-Glyceraldehyde-3-Phosphate-Lyase | D-Tagatose 1-Phosphate <-> DHAP + glyceraldehyde | cytosol | 4.1.2.13 | ALDOB | 2996495, 6284103, 6298387
HMR_8764 | H2O + lactose -> galactose + glucose | lysosome | 3.2.1.108 | LCT | -
HMR_8766 | galactose + H+ + NADPH <-> galactitol + NADP+ | cytosol | 1.1.1.21 | AKR1B1 or AKR1B10 | -
Ketohexokinase (D-Tagatose) | ATP + D-tagatose -> ADP + H+ + D-Tagatose 1-Phosphate | cytosol | 2.7.1.3 | KHK | 2996495, 6284103, 6298387

Genes: UGP2, GALE, GALK1, GALK2, GALT, SI, GAA, GANC, MGAM, FAM227B, LCT, GLB1L, GLB1, GLA, RPL36A, PFKP, PFKL, PFKM, B4GALT1, B4GALT2, LALBA, KHK, ALDOC, ALDOB, ALDOA, AKR1B1, AKR1B10

Subsystem: Galactose metabolism